One subsystem of P3_G9 (Mvgnu/glyclact), a genome-scale metabolic model of an organism or community that the file does not name: 10 reactions and 3 genes.
The model file names no subsystems; reactions are grouped by the subsystem or pathway that their identifiers have in BiGG, VMH, KEGG or MetaCyc, so a group may be only a fragment of its pathway.

- H+ + 2 NADPH + 2 4 6 Trinitrotoluene → 4 Hydroxylamino 2 6 dinitrotoluene + H2O + 2 NADP+ in the cytosol. TNT nitroreductase 4 Hydroxylamino 2 6 dinitrotoluene, encoded by FAFGDGMC_01588 or FAFGDGMC_03337 or FAFGDGMC_05252.
- 4 Hydroxylamino 2 6 dinitrotoluene + 2 4 6 trinitrotoluene Meisenheimer dihydride complex → N N bis 3 5 dinitrotolyl amine + H2O + Nitrite in the cytosol. 2 4 6 dinitrotoluene meisenheimer dihydrideTNT derived hydroxylamines condensation, spontaneous (no gene).
- N N bis 3 5 dinitrotolyl amine [cytosol] + H+ [periplasm] → N N bis 3 5 dinitrotolyl amine [extracellular space] + H+ [cytosol]. N N bis 3 5 dinitrotolyl  amine extrusion pump, no gene assigned.
- H+ + 2 NADH + 2 4 6 Trinitrotoluene → 4 Hydroxylamino 2 6 dinitrotoluene + H2O + 2 NAD+ in the cytosol. TNT nitroreductase 4 Hydroxylamino 2 6 dinitrotoluene, encoded by FAFGDGMC_03337.
- H+ + 2 NADPH + 2 4 6 Trinitrotoluene → 2 Hydroxylamino 4 6 dinitrotoluene + H2O + 2 NADP+ in the cytosol. TNT nitroreductase 2 Hydroxylamino 4 6 dinitrotoluene, encoded by FAFGDGMC_01588 or FAFGDGMC_03337 or FAFGDGMC_05252.
- 2 Hydroxylamino 4 6 dinitrotoluene + 2 4 6 trinitrotoluene Meisenheimer dihydride complex → N 2 methyl 3 5 dinitrophenyl 4 methyl 3 5 dinitroaniline + H2O + Nitrite in the cytosol. 2 4 6 dinitrotoluene meisenheimer dihydrideTNT derived hydroxylamines condensation, spontaneous (no gene).
- N 2 methyl 3 5 dinitrophenyl 4 methyl 3 5 dinitroaniline [cytosol] + H+ [periplasm] → N 2 methyl 3 5 dinitrophenyl 4 methyl 3 5 dinitroaniline [extracellular space] + H+ [cytosol]. N  2 methyl 3 5 dinitrophenyl  4 methyl 3 5 dinitroaniline extrusion pump, no gene assigned.
- H+ + 2 NADH + 2 4 6 Trinitrotoluene → 2 Hydroxylamino 4 6 dinitrotoluene + H2O + 2 NAD+ in the cytosol. TNT nitroreductase 2 Hydroxylamino 4 6 dinitrotoluene, encoded by FAFGDGMC_03337.
- H+ + NADPH + 2 2 4 6 Trinitrotoluene → NADP+ + 2 2 4 6 Trinitrotoluene Meisenheimer monohydride complex in the cytosol. TNT nitroreductase Meisenheimer monohydride complex forming, encoded by FAFGDGMC_01588.
- H+ + NADPH + 2 2 4 6 Trinitrotoluene Meisenheimer monohydride complex → NADP+ + 2 2 4 6 trinitrotoluene Meisenheimer dihydride complex in the cytosol. TNT nitroreductase Meisenheimer dihydride complex forming, encoded by FAFGDGMC_01588.

Genes: FAFGDGMC_01588, FAFGDGMC_03337, FAFGDGMC_05252

Subsystem: Xenobiotic tolerance